AGORA2 Escherichia coli MS 198 1, a genome-scale metabolic model of Escherichia coli MS 198 1: subsystems with one or two reactions

Zeatin biosynthesis
- ATP + Dimethylallyl diphosphate + proton <-> Isopentenyladenosine-5-triphosphate + Diphosphate in the cytosol. 2-Isopentenyl-diphosphate:ATP delta2-isopentenyltransferase, encoded by HMPREF9552_RS15600 or WP_000764731.1.
- ADP + Dimethylallyl diphosphate + proton <-> Isopnetenyladenosine-5-diphosphate + Diphosphate in the cytosol. 2-Isopentenyl-diphosphate:ADP delta2-isopentenyltransferase, encoded by WP_000764731.1 or HMPREF9552_RS15600.

Toluene degradation
- (Hydroxymethylphenyl)succinyl-CoA + Nicotinamide adenine dinucleotide <-> Benzoylsuccinyl-CoA + proton + Nicotinamide adenine dinucleotide - reduced in the cytosol. (3S)-3-Hydroxyacyl-CoA:NAD+ oxidoreductase, encoded by HMPREF9552_RS19260 or HMPREF9552_RS04765.
- 4-Methylmuconolactone <-> 3-Methylmuconolactone in the cytosol. 4-Carboxymethyl-4-methylbut-2-en-1,4-olide methylmutase, encoded by WP_001295318.1.

Carbon fixation pathways in prokaryotes
- 3-hydroxypropanoyl-CoA(4-) <-> Water + acryloyl-CoA(4-) in the cytosol. 3-Hydroxypropionyl-CoA hydro-lyase, encoded by (HMPREF9552_RS19260 or HMPREF9552_RS04765) or (WP_001069450.1 or HMPREF9552_RS10835).

Glycine, serine and threonine metabolism
- 2-Aminobut-2-enoate + Water <-> 2-Oxobutanoate + Ammonium in the cytosol. 2-Aminobut-2-enoate aminohydrolase (spontaneous), encoded by HMPREF9552_RS10495.

Atrazine degradation
- Biuret + Water <-> Allophanate + Ammonium in the cytosol. biuret amidohydrolase, encoded by HMPREF9552_RS20780 or WP_000114984.1.
- Biuret + Water + proton <-> Carbon dioxide + Ammonium + Urea in the cytosol. Biuret amidohydrolase, encoded by HMPREF9552_RS20780 or WP_000114984.1.

Transport, extracellular
- Benzamide [extracellular space] <-> Benzamide [periplasm]. Benzamide diffusion extracellular to periplasm, no gene assigned.

C5-branched dibasic acid metabolism
- (3S)-Citryl-CoA <-> Acetyl-CoA + proton + Oxaloacetate in the cytosol. (3S)-citryl-CoA oxaloacetate-lyase (acetyl-CoA-forming), encoded by WP_000478684.1 or HMPREF9552_RS19945.

Oxidative phosphorylation
- 2 Ferrocytochrome C + Hydrogen peroxide + 2 proton -> 2 Ferricytochrome c + 2 Water in the cytosol. Cytochrome c peroxidase (EC 1.11.1.5), encoded by WP_000784847.1.
- Water + Diphosphate -> proton + 2 hydrogenphosphate in the cytosol. Inorganic Diphosphatase (EC 3.6.1.1), encoded by WP_000055072.1 or HMPREF9552_RS09740.

Biosynthesis of siderophore group nonribosomal peptides
- Water + Isochorismate -> 2,3-Dihydro-2,3-dihydroxybenzoate + Pyruvate in the cytosol. isochorismatase (EC 3.3.2.1), encoded by HMPREF9552_RS02755 or WP_001007148.1.
- 2,3-Dihydro-2,3-dihydroxybenzoate + Nicotinamide adenine dinucleotide <-> 2,3-Dihydroxybenzoate + proton + Nicotinamide adenine dinucleotide - reduced in the cytosol. 2,3-dihydro-2,3-dihydroxybenzoate dehydrogenase (EC 1.3.1.28), encoded by HMPREF9552_RS02750.

Polyketide sugar unit biosynthesis
- CDP-4-dehydro-3-6-dideoxy-D-glucose + Water + Nicotinamide adenine dinucleotide <-> CDP-4-dehydro-6-deoxy-D-glucose + proton + Nicotinamide adenine dinucleotide - reduced in the cytosol. CDP-4-dehydro-3,6-dideoxy-D-glucose:NAD+ 3-oxydoreductase, encoded by WP_000643334.1 or WP_000667052.1.
- CDP-4-dehydro-3-6-dideoxy-D-glucose + Water + Nicotinamide adenine dinucleotide phosphate <-> CDP-4-dehydro-6-deoxy-D-glucose + proton + Nicotinamide adenine dinucleotide phosphate - reduced in the cytosol. CDP-4-dehydro-3,6-dideoxy-D-glucose:NADP+ 3-oxydoreductase, encoded by WP_000667052.1 or WP_000643334.1.

Nicotine degradation
- 2,3-Dimethylmalate <-> Propionate + Pyruvate in the cytosol. 2,3-Dimethylmalate pyruvate-lyase, encoded by WP_000639989.1.

Primary amine metabolism
- Flavin adenine dinucleotide oxidized + Water + trimethylamine -> Flavin adenine dinucleotide reduced + proton + Trimethylamine N-oxide in the cytosol. NADH:trimethylamine-N-oxide oxidoreductase, irreversible, encoded by HMPREF9552_RS21870 or HMPREF9552_RS10725.
- 2 proton + Nicotinamide adenine dinucleotide - reduced + Trimethylamine N-oxide -> Water + Nicotinamide adenine dinucleotide + trimethylamine in the cytosol. NADH:trimethylamine-N-oxide oxidorductase, irreversible, encoded by HMPREF9552_RS21870 or HMPREF9552_RS10725.

Diterpenoid biosynthesis
- 2-Oxoglutarate + Gibberellin A9 + O2 <-> Carbon dioxide + Gibberellin A4 + Succinate in the cytosol. (Gibberellin-9),2-oxoglutarate:oxygen oxidoreductase (3beta-hydroxylating), encoded by WP_000004074.1.
- 2-Oxoglutarate + Gibberellin 20 + O2 -> Carbon dioxide + Gibberellin 1 + Succinate in the cytosol. (Gibberellin-20),2-oxoglutarate:oxygen oxidoreductase (3beta-hydroxylating), encoded by WP_000004074.1.

tRNA Charging
- L-Glutamyl-tRNA(Glu) + proton + Nicotinamide adenine dinucleotide phosphate - reduced -> L-Glutamate 1-semialdehyde + Nicotinamide adenine dinucleotide phosphate + tRNA (Glu) in the cytosol. glutamyl-tRNA reductase (EC 1.2.1.70), encoded by WP_001299679.1 or HMPREF9552_RS20935.
- ATP + L-glutamate + tRNA (Glu) -> AMP + L-Glutamyl-tRNA(Glu) + Diphosphate in the cytosol. Glutamyl-tRNA synthetase (EC 6.1.1.17), encoded by HMPREF9552_RS01590.

Glycosphingolipid metabolism
- gibberellin A1(1-) + Water -> GA2 + D-Galactose in the cytosol. Beta-Galactosidase (EC 3.2.1.23), encoded by HMPREF9552_RS05560.

Arachidonic acid metabolism
- 5(S)-HPETE(1-) + 2 Reduced glutathione -> 5(S)-HETE + Oxidized glutathione + Water in the cytosol. Glutathione Peroxidase (EC 1.11.1.9), encoded by WP_001154187.1 or HMPREF9552_RS13265.

Bile acid synthesis
- 3a,7a-Dihydroxy-5b-24-oxocholestanoyl-CoA + Coenzyme A -> chenodeoxycholoyl coenzyme a + Propanoyl-CoA in the cytosol. Propanoyl Coenzyme A C-Acyltransferase cytosolic, encoded by HMPREF9552_RS05570 or WP_001445686.1.
- Nicotinamide adenine dinucleotide + 5beta-cholestane-3alpha,7alpha,26-triol <-> proton + Nicotinamide adenine dinucleotide - reduced + 3alpha,7alpha-dihydroxy-5beta-cholestan-26-al in the cytosol. Alcohol Dehydrogenase Bile Acid Biosynthesis, encoded by WP_001362455.1 or HMPREF9552_RS23040 or WP_000645191.1 or HMPREF9552_RS12510 or HMPREF9552_RS22140 or HMPREF9552_RS20820 or WP_001058802.1 or HMPREF9552_RS09530.

Histone phosphorylation
- Protein serine <-> [Protein]-D-serine in the cytosol. [Protein]-L-serine epimerase, encoded by WP_000201825.1 or HMPREF9552_RS21485.
- ATP + Protein histidine -> ADP + proton + Protein N-pros-phosphohistidine in the cytosol. ATP:protein-L-histidine N(pi)-phosphotransferase, encoded by HMPREF9552_RS19480 or WP_000095707.1 or HMPREF9552_RS15910.

Limonene and pinene degradation
- cis-2-Methyl-5-isopropylhexa-2,5-dienal + Water + Nicotinamide adenine dinucleotide <-> cis-2-Methyl-5-isopropylhexa-2,5-dienoic acid + 2 proton + Nicotinamide adenine dinucleotide - reduced in the cytosol. cis-2-Methyl-5-isopropylhexa-2,5-dienal dehydrogenase, encoded by WP_001289182.1 or WP_000799946.1 or HMPREF9552_RS11765.
- Water + Nicotinamide adenine dinucleotide + trans-2-Methyl-5-isopropylhexa-2,5-dienal <-> 2 proton + Nicotinamide adenine dinucleotide - reduced + trans-2-Methyl-5-isopropylhexa-2,5-dienoic acid in the cytosol. trans-2-Methyl-5-isopropylhexa-2,5-dienal dehydrogenase, encoded by WP_001289182.1 or HMPREF9552_RS11765 or WP_000799946.1.

Naphthalene degradation
- 2-Methylnaphthalene + Fumarate -> Naphthyl-2-methyl-succinic acid in the cytosol. Spore photoproduct lyase (EC 4.1.99.-), encoded by WP_001076993.1.
- Naphthyl-2-methyl-succinic acid + Succinyl-CoA <-> Naphthyl-2-methyl-succinyl-CoA + Succinate in the cytosol. Acetyl-CoA:acetoacetyl-CoA transferase, alpha subunit (EC 2.8.3.8) (EC 2.8.3.-), encoded by (HMPREF9552_RS16590 or HMPREF9552_RS13175) and (HMPREF9552_RS13175 or HMPREF9552_RS16595).

D-Arginine and D-ornithine metabolism
- Ornithine <-> D-ornithinium(1+) in the cytosol. Ornithine racemase, encoded by HMPREF9552_RS04765 or HMPREF9552_RS19260.

Cyanoamino acid metabolism
- (Z)-Phenylacetaldehyde oxime <-> Benzyl cyanide + Water in the cytosol. (Z)-phenylacetaldehyde-oxime hydro-lyase, encoded by HMPREF9552_RS07925 or HMPREF9552_RS21075 or WP_000197840.1 or WP_001147321.1.

CoA catabolism
- Water + pantetheine -> cysteaminium + (R)-Pantothenate in the cytosol. (R)-Pantetheine Amidohydrolase (EC 3.5.1.92), encoded by HMPREF9552_RS11370 or WP_000368473.1.
- N-[(R)-pantothenoyl]-L-cysteinate + ATP <-> N-((R)-4-Phosphopantothenoyl)-L-cysteine + ADP + proton in the cytosol. ATP:Pantothenate 4-Phosphotransferase (EC 2.7.1.33), encoded by HMPREF9552_RS15940.

Lipoate metabolism
- ATP + Lipoate <-> lipoyl-AMP(1-) + Diphosphate in the cytosol. RE1944 (EC 2.3.1.65), encoded by HMPREF9552_RS20380 or HMPREF9552_RS20385.

Isoquinoline alkaloid biosynthesis
- 1,2-Dehydroreticulinium + Nicotinamide adenine dinucleotide phosphate - reduced <-> Nicotinamide adenine dinucleotide phosphate + (R)-Reticuline in the cytosol. (R)-reticuline:NADP+ oxidoreductase, encoded by HMPREF9552_RS14545.
- S-Adenosyl-L-methionine + Phospholipid olefinic fatty acid <-> S-Adenosyl-L-homocysteine + proton + Phospholipid methylene fatty acid in the cytosol. S-Adenosyl-L-methionine:unsaturated-phospholipid methyltransferase, encoded by HMPREF9552_RS04710.

Carbon fixation in photosynthetic organisms
- Water + Sedoheptulose 1,7-bisphosphate -> hydrogenphosphate + Sedoheptulose 7-phosphate in the cytosol. Sedoheptulose 1,7-bisphosphate 1-phosphohydrolase, encoded by HMPREF9552_RS12820.

Selenoamino acid metabolism
- Water + Se-Adenosylselenohomocysteine -> Adenosine + Selenohomocysteine in the cytosol. Se-Adenosylselenohomocysteine Hydrolase (EC 3.3.1.1), encoded by WP_001007148.1.
- ATP + Water + Selenide -> AMP + hydrogenphosphate + Selenophosphate in the cytosol. Selenophosphate Synthase (EC 2.7.9.3), encoded by HMPREF9552_RS11270 or (WP_000371928.1 or WP_024198817.1).